polyvinyl alcohol degradation in an organism or community that the file does not name
Subsystem of Prokaryote_Universal (emmamglass/reconstructor), a genome-scale metabolic model of an organism or community that the file does not name. It holds 3 reactions.
The model file names no subsystems; reactions are grouped by the subsystem or pathway that their identifiers have in BiGG, VMH, KEGG or MetaCyc, so a group may be only a fragment of its pathway.

- Cytochromes-C-Oxidized + POLYVINYL-ALCOHOL <=> 4 H+ + A-REDUCED-TORY-PROTEIN + Oxidized-Polyvinyl-Alcohol in the cytosol. Polyvinyl Alcohol:Ferricytochrome-C Oxidoreductase (EC 1.1.2.6), no gene assigned.
- Cytochromes-C-Oxidized + POLYVINYL-ALCOHOL <=> 4 H+ + A-REDUCED-TORY-PROTEIN + Oxidized-Polyvinyl-Alcohol in the cytosol. Polyvinyl Alcohol:Ferricytochrome-C Oxidoreductase (EC 1.1.2.6), no gene assigned.
- 2 Cytochromes-C-Oxidized + POLYVINYL-ALCOHOL <=> 4 H+ + 2 A-REDUCED-TORY-PROTEIN + Oxidized-Polyvinyl-Alcohol in the cytosol. rxn43655_c (EC 1.1.2.6), no gene assigned.